UDP-N-acetyl-alpha-D-mannosaminouronate biosynthesis in Isoalcanivorax pacificus
Subsystem of Alcanivorax-pacificus (paromita98/RECONSTRUCTION-OF-GENOME-SCALE-METABOLIC-MODEL), a genome-scale metabolic model of Isoalcanivorax pacificus. It holds 3 reactions and 1 gene.

1. UDP-N-acetyl-D-glucosamine 2-epimerase (rxn00292_c0), EC 5.1.3.14
   H2O + UDP-N-acetylglucosamine => UDP + N-Acetyl-D-mannosamine  (cytosol)
   Genes: NZ_CP004387_1_2355329_2354223

2. UDP-N-acetyl-D-glucosamine 2-epimerase (rxn00297_c0), EC 5.1.3.14
   UDP-N-acetylglucosamine <=> UDP-N-acetyl-D-mannosamine  (cytosol)
   Genes: NZ_CP004387_1_2355329_2354223

3. N-acetyl-D-mannosamine N-acetylmannosaminohydrolase (rxn01953_c0), EC 5.1.3.14
   H2O + UDP-N-acetyl-D-mannosamine => UDP + N-Acetyl-D-mannosamine  (cytosol)
   Genes: NZ_CP004387_1_2355329_2354223